A KEGG organism pathway
Organism: Pantoea sp. MT58 (Prokaryotes > Bacteria > Enterobacteria > Pantoea)
Derived from the reference map by orthology, which does not show that the pathway is active here.
Only part of this genome's gene assignments is listed here.

## Reactions
- L-Glutamate => L-Glutamyl 5-phosphate. ATP + L-Glutamate <=> ADP + L-Glutamyl 5-phosphate (R00239, EC 2.7.2.11). Catalysed by glutamate 5-kinase: proB (IAI47_15120).
- L-Glutamyl 5-phosphate => L-Glutamate 5-semialdehyde. L-Glutamate 5-semialdehyde + Orthophosphate + NADP+ <=> L-Glutamyl 5-phosphate + NADPH + H+ (R03313, EC 1.2.1.41). Catalysed by glutamate-5-semialdehyde dehydrogenase: proA (IAI47_15115).

This pathway is Carbapenem biosynthesis - Pantoea sp. MT58.
KEGG pathway pamt00332
Class: Metabolism > Biosynthesis of other secondary metabolites

Carbapenems are broad-spectrum beta-lactam antibiotics, which are often considered as the antibiotics of last resort. A naturally occurring carbapenem, thienamycin, was first discovered in Streptomyces cattleya. This diagram shows how a simple carbapenem, carbapenem-3-carboxylate, is synthesized from malonyl-CoA and pyrroline-5-carboxylate. For structurally complex carbapenems, such as thienamycin, olivanic acid, epi-thienamycin and carbapenems of the OA-6129 group, uncertainty remains about the mechanism and timing for the inversion of the C-5 carbapenam bridgehead, the desaturation of the C-2/C-3 bond and the attachment of the C-2 and C-6 side chains.
